# Cardiolipin Biosynthesis CL(13:0/a-17:0/20:0/i-21:0) (SMP0196799)

Organism: Homo sapiens
Category: Metabolic

## Description
Cardiolipin (CL) is an important component of the inner mitochondrial membrane where it constitutes about 20% of the total lipid composition. It is essential for the optimal function of numerous enzymes that are involved in mitochondrial energy metabolism (Wikipedia). Cardiolipin biosynthesis occurs mainly in the mitochondria, but there also exists an alternative synthesis route for CDP-diacylglycerol that takes place in the endoplasmic reticulum. This second route may supplement this pathway. All membrane-localized enzymes are coloured dark green in the image. First, dihydroxyacetone phosphate (or glycerone phosphate) from glycolysis is used by the cytosolic enzyme glycerol-3-phosphate dehydrogenase [NAD(+)] to synthesize sn-glycerol 3-phosphate. Second, the mitochondrial outer membrane enzyme glycerol-3-phosphate acyltransferase esterifies an acyl-group to the sn-1 position of sn-glycerol 3-phosphate to form 1-acyl-sn-glycerol 3-phosphate (lysophosphatidic acid or LPA). Third, the enzyme 1-acyl-sn-glycerol-3-phosphate acyltransferase converts LPA into phosphatidic acid (PA or 1,2-diacyl-sn-glycerol 3-phosphate) by esterifying an acyl-group to the sn-2 position of the glycerol backbone. PA is then transferred to the inner mitochondrial membrane to continue cardiolipin synthesis. Fourth, magnesium-dependent phosphatidate cytidylyltransferase catalyzes the conversion of PA into CDP-diacylglycerol. Fifth, CDP-diacylglycerol--glycerol-3-phosphate 3-phosphatidyltransferase synthesizes phosphatidylglycerophosphate (PGP). Sixth, phosphatidylglycerophosphatase and protein-tyrosine phosphatase dephosphorylates PGP to form phosphatidylglycerol (PG). Last, cardiolipin synthase catalyzes the synthesis of cardiolipin by transferring a phosphatidyl group from a second CDP-diacylglycerol to PG. It requires a divalent metal cation cofactor.

## References
PMID 16678169, PMID 21173190, PMID 22409430, PMID 18238778, PMID 16460752, PMID 24549054, PMID 7772607, PMID 14702039, PMID 17974005